Pathway: Carotenoid biosynthesis - Nocardia farcinica NCTC11134
KEGG pathway nfr00906
Organism: Nocardia farcinica NCTC11134 (Prokaryotes > Bacteria > Actinomycetota > Nocardia)
Projected from a reference pathway through KEGG orthologs, so not all of it need apply to this organism.
Only part of this genome's gene assignments is listed here.
Class: Metabolism > Metabolism of terpenoids and polyketides

Lycopene biosynthesis, geranylgeranyl-PP => lycopene (module M00097, complete in this genome)
Step 1: Geranylgeranyl diphosphate => Prephytoene diphosphate. 2 Geranylgeranyl diphosphate <=> Diphosphate + Prephytoene diphosphate (R02065, EC 2.5.1.32). Catalysed by 15-cis-phytoene synthase: crtM_1 (ERS450000_02379), crtM_2 (ERS450000_05520).
Step 2: Prephytoene diphosphate => 15-cis-Phytoene. Prephytoene diphosphate <=> Diphosphate + 15-cis-Phytoene (R04218, EC 2.5.1.32). Catalysed by 15-cis-phytoene synthase: crtM_1, crtM_2.
Step 3: 15-cis-Phytoene => 15,9'-dicis-Phytofluene. Reaction R09653.
Step 4: 15,9'-dicis-Phytofluene => 9,15,9'-tricis-zeta-Carotene. Reaction R09654.
Step 5: 9,15,9'-tricis-zeta-Carotene => 9,9'-dicis-zeta-Carotene. Reaction R09655.
Step 6: 9,9'-dicis-zeta-Carotene => 7,9,9'-tricis-Neurosporene. Reaction R09656.
Step 7: 7,9,9'-tricis-Neurosporene => 7,9,7',9'-tetracis-Lycopene. Reaction R09658.
Step 8: 7,9,7',9'-tetracis-Lycopene => Lycopene. Reaction R07512.
Step 9: From the product of step 2: 15-cis-Phytoene => all-trans-Phytofluene. 15-cis-Phytoene + Acceptor <=> all-trans-Phytofluene + Reduced acceptor (R09692, EC 1.3.99.28, 1.3.99.29, 1.3.99.31). Catalysed by phytoene desaturase: crtN_1 (ERS450000_02377), crtN_2 (ERS450000_05519).
Step 10: all-trans-Phytofluene => all-trans-zeta-Carotene. all-trans-Phytofluene + Acceptor <=> all-trans-zeta-Carotene + Reduced acceptor (R04787, EC 1.3.99.28, 1.3.99.29, 1.3.99.31). Catalysed by phytoene desaturase: crtN_1, crtN_2.
Step 11: all-trans-zeta-Carotene => all-trans-Neurosporene. all-trans-zeta-Carotene + Reduced acceptor + Oxygen <=> all-trans-Neurosporene + 2 H2O + Acceptor (R04798, EC 1.3.99.26, 1.3.99.28, 1.3.99.31). Catalysed by phytoene desaturase: crtN_1, crtN_2.
Step 12: all-trans-Neurosporene => Lycopene. all-trans-Neurosporene + Reduced acceptor + Oxygen <=> Lycopene + Acceptor + 2 H2O (R04800, EC 1.3.99.26, 1.3.99.31). Catalysed by phytoene desaturase: crtN_1, crtN_2.

Zeaxanthin biosynthesis, lycopene => beta-carotene => zeaxanthin (module M01045, partly present)
Step 1: Lycopene <=> gamma-Carotene (R05341, EC 5.5.1.19). Catalysed by lycopene beta-cyclase: crtL_1 (ERS450000_00558), crtL_2 (ERS450000_03396).
Step 2: gamma-Carotene <=> beta-Carotene (R03824, EC 5.5.1.19). Catalysed by lycopene beta-cyclase: crtL_1, crtL_2.
Step 3: beta-Carotene => beta-Cryptoxanthin. Reaction R07558.
Step 4: beta-Cryptoxanthin => Zeaxanthin. Reaction R07559.

Further reactions
  delta-Carotene <=> alpha-Carotene (R06962, EC 5.5.1.19). Catalysed by lycopene beta-cyclase: crtL_1, crtL_2.
  Prephytoene diphosphate => 15-cis-Phytoene. Prephytoene diphosphate <=> all-trans-Phytoene + Diphosphate (R07270, EC 2.5.1.32). Catalysed by 15-cis-phytoene synthase: crtM_1, crtM_2.
  all-trans-Neurosporene <=> beta-Zeacarotene (R04801, EC 5.5.1.19). Catalysed by lycopene beta-cyclase: crtL_1, crtL_2.
  beta-Zeacarotene <=> 7,8-Dihydro-beta-carotene (R07856, EC 5.5.1.19). Catalysed by lycopene beta-cyclase: crtL_1, crtL_2.

Modules complete in this genome
  Lycopene biosynthesis, geranylgeranyl-PP => lycopene (M00097)
